One subsystem of AGORA 1.03 Akkermansia muciniphila ATCC BAA-835, a genome-scale metabolic model of Akkermansia muciniphila ATCC BAA-835: 121 reactions and 49 genes.

- (S)-propane-1,2-diol [extracellular space] ⇌ (S)-propane-1,2-diol [cytosol]. S-Propane-1,2-diol facilitated transport, no gene assigned.
- meso-2,6-Diaminoheptanedioate [extracellular space] + H+ [extracellular space] ⇌ meso-2,6-Diaminoheptanedioate [cytosol] + H+ [cytosol]. meso-2,6-Diaminoheptanedioate transport via proton symport, reversible, no gene assigned.
- 2-Oxobutanoate [extracellular space] + H+ [extracellular space] ⇌ 2-Oxobutanoate [cytosol] + H+ [cytosol]. 2-Oxobutanoate transport via proton symport, reversible, no gene assigned.
- acetaldehyde [extracellular space] ⇌ acetaldehyde [cytosol]. Acetaldehyde Reversible Transport, no gene assigned.
- N-acetyl-D-galactosamine [extracellular space] + H+ [extracellular space] ⇌ N-acetyl-D-galactosamine [cytosol] + H+ [cytosol]. N-acetylgalactosamine reversible transport via proton symport, no gene assigned.
- N-acetyl-D-glucosamine [extracellular space] + H+ [extracellular space] ⇌ N-acetyl-D-glucosamine [cytosol] + H+ [cytosol]. acgam[c] transport via proton symport, no gene assigned.
- N-acetyl-D-glucosamine [extracellular space] + Phosphoenolpyruvate [cytosol] → N-acetyl-D-glucosamine 6-phosphate(2-) [cytosol] + pyruvate [cytosol]. N-Acetyl-D-glucosamine transport via PEP:Pyr PTS, encoded by 349741.23.peg.2080.
- N-acetylneuraminate [extracellular space] + ATP [cytosol] + H2O [cytosol] → N-acetylneuraminate [cytosol] + ADP [cytosol] + H+ [cytosol] + phosphate [cytosol]. N-acetylneuraminic acid uptake via ABC transporter, no gene assigned.
- acetate [extracellular space] + H+ [extracellular space] ⇌ acetate [cytosol] + H+ [cytosol]. Acetate Reversible Transport via Proton Symport, no gene assigned.
- Adenine [extracellular space] + H+ [extracellular space] ⇌ Adenine [cytosol] + H+ [cytosol]. adenine transport in via proton symport, reversible, no gene assigned.
- Adenosine [extracellular space] + H+ [extracellular space] ⇌ Adenosine [cytosol] + H+ [cytosol]. Adenosine Transport Cnt3, no gene assigned.
- L-alanyl-L-aspartate [extracellular space] + ATP [cytosol] + H2O [cytosol] → ADP [cytosol] + L-alanyl-L-aspartate [cytosol] + H+ [cytosol] + phosphate [cytosol]. L-alanyl-L-aspartate transport via ABC system, encoded by (349741.23.peg.377 or 349741.23.peg.2199) or (349741.23.peg.179 or 349741.23.peg.1994 or 349741.23.peg.2200) or (349741.23.peg.785 or 349741.23.peg.2198) or (349741.23.peg.2201 or 349741.23.peg.177).
- L-alanyl-L-glutamine [extracellular space] + ATP [cytosol] + H2O [cytosol] → ADP [cytosol] + L-alanyl-L-glutamine [cytosol] + H+ [cytosol] + phosphate [cytosol]. L-alanyl-L-glutamine transport via ABC system, encoded by (349741.23.peg.377 or 349741.23.peg.2199) or (349741.23.peg.179 or 349741.23.peg.1994 or 349741.23.peg.2200) or (349741.23.peg.785 or 349741.23.peg.2198) or (349741.23.peg.2201 or 349741.23.peg.177).
- L-alanyl-L-glutamate [extracellular space] + ATP [cytosol] + H2O [cytosol] → ADP [cytosol] + L-alanyl-L-glutamate [cytosol] + H+ [cytosol] + phosphate [cytosol]. L-alanyl-L-glutamate transport via ABC system, encoded by (349741.23.peg.377 or 349741.23.peg.2199) or (349741.23.peg.179 or 349741.23.peg.1994 or 349741.23.peg.2200) or (349741.23.peg.785 or 349741.23.peg.2198) or (349741.23.peg.2201 or 349741.23.peg.177).
- L-alanylglycine [extracellular space] + ATP [cytosol] + H2O [cytosol] → ADP [cytosol] + L-alanylglycine [cytosol] + H+ [cytosol] + phosphate [cytosol]. L-alanylglycine transport via ABC system, encoded by (349741.23.peg.377 or 349741.23.peg.2199) or (349741.23.peg.179 or 349741.23.peg.1994 or 349741.23.peg.2200) or (349741.23.peg.785 or 349741.23.peg.2198) or (349741.23.peg.2201 or 349741.23.peg.177).
- L-alanyl-L-histidine [extracellular space] + ATP [cytosol] + H2O [cytosol] → ADP [cytosol] + L-alanyl-L-histidine [cytosol] + H+ [cytosol] + phosphate [cytosol]. L-alanyl-L-histidine transport via ABC system, encoded by (349741.23.peg.377 or 349741.23.peg.2199) or (349741.23.peg.179 or 349741.23.peg.1994 or 349741.23.peg.2200) or (349741.23.peg.785 or 349741.23.peg.2198) or (349741.23.peg.2201 or 349741.23.peg.177).
- L-alanyl-L-leucine [extracellular space] + ATP [cytosol] + H2O [cytosol] → ADP [cytosol] + L-alanyl-L-leucine [cytosol] + H+ [cytosol] + phosphate [cytosol]. L-alanyl-L-leucine transport via ABC system, encoded by (349741.23.peg.377 or 349741.23.peg.2199) or (349741.23.peg.179 or 349741.23.peg.1994 or 349741.23.peg.2200) or (349741.23.peg.785 or 349741.23.peg.2198) or (349741.23.peg.2201 or 349741.23.peg.177).
- L-alanyl-L-threonine [extracellular space] + ATP [cytosol] + H2O [cytosol] → ADP [cytosol] + L-alanyl-L-threonine [cytosol] + H+ [cytosol] + phosphate [cytosol]. L-alanyl-L-threonine transport via ABC system, encoded by (349741.23.peg.377 or 349741.23.peg.2199) or (349741.23.peg.179 or 349741.23.peg.1994 or 349741.23.peg.2200) or (349741.23.peg.785 or 349741.23.peg.2198) or (349741.23.peg.2201 or 349741.23.peg.177).
- L-alanine [extracellular space] + H+ [extracellular space] ⇌ L-alanine [cytosol] + H+ [cytosol]. L-Alanine Reversible Transport via Proton Symport, no gene assigned.
- Arbutin [extracellular space] + Phosphoenolpyruvate [cytosol] → Arbutin 6-phosphate [cytosol] + pyruvate [cytosol]. arbutin transport via PEP:Pyr PTS, encoded by 349741.23.peg.2080.
- L-asparagine [extracellular space] + H+ [extracellular space] ⇌ L-asparagine [cytosol] + H+ [cytosol]. L-asparagine reversible transport via proton symport, no gene assigned.
- L-aspartate(1-) [extracellular space] + H+ [extracellular space] ⇌ L-aspartate(1-) [cytosol] + H+ [cytosol]. L-aspartate reversible transport via proton symport, no gene assigned.
- ATP [cytosol] + Biotin [extracellular space] + H2O [cytosol] → ADP [cytosol] + Biotin [cytosol] + H+ [cytosol] + phosphate [cytosol]. Biotin transport via ABC system, no gene assigned.
- calcium(2+) [extracellular space] + H+ [cytosol] → calcium(2+) [cytosol] + H+ [extracellular space]. Calcium transport via proton antiport, irreversible, no gene assigned.
- ATP [cytosol] + Cadmium [cytosol] + H2O [cytosol] → ADP [cytosol] + Cadmium [extracellular space] + H+ [cytosol] + phosphate [cytosol]. cadmium transport out via ABC system (EC 3.6.3.3, 3.6.3.46), encoded by 349741.23.peg.1279 or 349741.23.peg.2180 or 349741.23.peg.1296 or 349741.23.peg.1035.
- ATP [cytosol] + L-cysteinylglycine [extracellular space] + H2O [cytosol] → ADP [cytosol] + L-cysteinylglycine [cytosol] + H+ [cytosol] + phosphate [cytosol]. L-cysteinylglycine transport via ABC system, encoded by (349741.23.peg.377 or 349741.23.peg.2199) or (349741.23.peg.179 or 349741.23.peg.1994 or 349741.23.peg.2200) or (349741.23.peg.785 or 349741.23.peg.2198) or (349741.23.peg.2201 or 349741.23.peg.177).
- ATP [cytosol] + N,N-diacetylchitobiose [extracellular space] + H2O [cytosol] → ADP [cytosol] + N,N-diacetylchitobiose [cytosol] + H+ [cytosol] + phosphate [cytosol]. Chitobiose transport via ABC system, no gene assigned.
- CO2 [extracellular space] ⇌ CO2 [cytosol]. CO2 Transporter via Diffusion, no gene assigned.
- Co2+ [cytosol] ⇌ Co2+ [extracellular space]. cobalt transport in/out via permease (no H+), encoded by 349741.23.peg.1419.
- cytosine [extracellular space] + H+ [extracellular space] ⇌ cytosine [cytosol] + H+ [cytosol]. cytosine transport inout via proton symporter, no gene assigned.
- L-cysteine [extracellular space] + H+ [extracellular space] ⇌ L-cysteine [cytosol] + H+ [cytosol]. L-cysteine reversible transport via proton symport, no gene assigned.
- Cytidine [extracellular space] + H+ [extracellular space] ⇌ Cytidine [cytosol] + H+ [cytosol]. Cytidine Transport in via Proton Symport, Reversible, no gene assigned.
- 2-deoxyadenosine [extracellular space] + H+ [extracellular space] ⇌ 2-deoxyadenosine [cytosol] + H+ [cytosol]. deoxyadenosine transport in via proton symport reversible, no gene assigned.
- laurate [extracellular space] ⇌ laurate [cytosol]. Fatty acid (dodecanoate) transport via facilitated irreversible diffusion, no gene assigned.
- Deoxyguanosine [extracellular space] + H+ [extracellular space] ⇌ Deoxyguanosine [cytosol] + H+ [cytosol]. Deoxyguanosine transport via proton symport reversible, no gene assigned.
- H+ [extracellular space] + (R)-lactate [extracellular space] ⇌ H+ [cytosol] + (R)-lactate [cytosol]. D-Lactate Transport via Proton Symport, no gene assigned.
- ethanol [extracellular space] ⇌ ethanol [cytosol]. Ethanol Reversible Transport, no gene assigned.
- ATP [cytosol] + Fe2+ [extracellular space] + H2O [cytosol] → ADP [cytosol] + Fe2+ [cytosol] + H+ [cytosol] + phosphate [cytosol]. iron (II) transport via ABC system, encoded by 349741.23.peg.1289 or 349741.23.peg.153.
- ATP [cytosol] + Fe3+ [extracellular space] + H2O [cytosol] → ADP [cytosol] + Fe3+ [cytosol] + H+ [cytosol] + phosphate [cytosol]. iron (III) transport via ABC system (EC 3.6.3.30), no gene assigned.
- ATP [cytosol] + Ferrichrome [extracellular space] + H2O [cytosol] → ADP [cytosol] + Ferrichrome [cytosol] + H+ [cytosol] + phosphate [cytosol]. Ferrichrome transport via ABC module, encoded by 349741.23.peg.2285 and 349741.23.peg.2286 and (349741.23.peg.2287 or 349741.23.peg.2288).
- Formate [extracellular space] + H+ [extracellular space] ⇌ Formate [cytosol] + H+ [cytosol]. formate transport in via proton symport, no gene assigned.
- D-Fructose [extracellular space] + Phosphoenolpyruvate [cytosol] → D-Fructose 1-phosphate [cytosol] + pyruvate [cytosol]. D-fructose transport via PEP:Pyr PTS, encoded by 349741.23.peg.2080 and 349741.23.peg.2428 and 349741.23.peg.2428 and 349741.23.peg.2428.
- 2 L-fucose [extracellular space] + H+ [extracellular space] ⇌ 2 L-fucose [cytosol] + H+ [cytosol]. L-fucose transport via proton symport (2 per proton), no gene assigned.
- galactitol [extracellular space] + Phosphoenolpyruvate [cytosol] → Galactitol 1-phosphate [cytosol] + pyruvate [cytosol]. Galactitol transport via PEP:Pyr PTS, encoded by 349741.23.peg.2080.
- ATP [cytosol] + D-Galactose [extracellular space] + H2O [cytosol] → ADP [cytosol] + D-Galactose [cytosol] + H+ [cytosol] + phosphate [cytosol]. D-galactose transport via ABC system (EC 3.6.3.17), no gene assigned.
- D-Glucosamine [extracellular space] + Phosphoenolpyruvate [cytosol] → D-Glucosamine 6-phosphate [cytosol] + pyruvate [cytosol]. D-glucosamine transport via PEP:Pyr PTS, encoded by 349741.23.peg.2080.
- ATP [cytosol] + D-glucose [extracellular space] + H2O [cytosol] → ADP [cytosol] + D-glucose [cytosol] + H+ [cytosol] + phosphate [cytosol]. D-glucose transport via ABC system (EC 3.6.3.17), no gene assigned.
- D-glucose [extracellular space] + Phosphoenolpyruvate [cytosol] → D-Glucose 6-phosphate [cytosol] + pyruvate [cytosol]. D-glucose transport via PEP:Pyr PTS, encoded by 349741.23.peg.2080.
- L-glutamine [extracellular space] + H+ [extracellular space] ⇌ L-glutamine [cytosol] + H+ [cytosol]. L-glutamine reversible transport via proton symport, no gene assigned.
- 4-Aminobutanoate [cytosol] + L-glutamate(1-) [extracellular space] ⇌ 4-Aminobutanoate [extracellular space] + L-glutamate(1-) [cytosol]. 4-aminobutyrate/glutamate antiport, encoded by 349741.23.peg.44.
- ATP [cytosol] + Glycyl-L-asparagine [extracellular space] + H2O [cytosol] → ADP [cytosol] + Glycyl-L-asparagine [cytosol] + H+ [cytosol] + phosphate [cytosol]. Glycyl-L-asparagine transport via ABC system, encoded by (349741.23.peg.377 or 349741.23.peg.2199) or (349741.23.peg.179 or 349741.23.peg.1994 or 349741.23.peg.2200) or (349741.23.peg.785 or 349741.23.peg.2198) or (349741.23.peg.2201 or 349741.23.peg.177).
- ATP [cytosol] + Glycyl-L-aspartate [extracellular space] + H2O [cytosol] → ADP [cytosol] + Glycyl-L-aspartate [cytosol] + H+ [cytosol] + phosphate [cytosol]. Glycyl-L-aspartate transport via ABC system, encoded by (349741.23.peg.377 or 349741.23.peg.2199) or (349741.23.peg.179 or 349741.23.peg.1994 or 349741.23.peg.2200) or (349741.23.peg.785 or 349741.23.peg.2198) or (349741.23.peg.2201 or 349741.23.peg.177).
- ATP [cytosol] + Gly-Cys [extracellular space] + H2O [cytosol] → ADP [cytosol] + Gly-Cys [cytosol] + H+ [cytosol] + phosphate [cytosol]. Gly-Cys ABC transporter, encoded by (349741.23.peg.377 or 349741.23.peg.2199) or (349741.23.peg.179 or 349741.23.peg.1994 or 349741.23.peg.2200) or (349741.23.peg.785 or 349741.23.peg.2198) or (349741.23.peg.2201 or 349741.23.peg.177).
- Glycerol [cytosol] ⇌ Glycerol [extracellular space]. Glycerol Transport via Channel, no gene assigned.
- ATP [cytosol] + Glycyl-L-glutamine [extracellular space] + H2O [cytosol] → ADP [cytosol] + Glycyl-L-glutamine [cytosol] + H+ [cytosol] + phosphate [cytosol]. Glycyl-L-glutamine transport via ABC system, encoded by (349741.23.peg.377 or 349741.23.peg.2199) or (349741.23.peg.179 or 349741.23.peg.1994 or 349741.23.peg.2200) or (349741.23.peg.785 or 349741.23.peg.2198) or (349741.23.peg.2201 or 349741.23.peg.177).
- ATP [cytosol] + Glycyl-L-glutamate [extracellular space] + H2O [cytosol] → ADP [cytosol] + Glycyl-L-glutamate [cytosol] + H+ [cytosol] + phosphate [cytosol]. Glycyl-L-glutamate transport via ABC system, encoded by (349741.23.peg.377 or 349741.23.peg.2199) or (349741.23.peg.179 or 349741.23.peg.1994 or 349741.23.peg.2200) or (349741.23.peg.785 or 349741.23.peg.2198) or (349741.23.peg.2201 or 349741.23.peg.177).
- Glycylleucine [extracellular space] + H+ [extracellular space] → Glycylleucine [cytosol] + H+ [cytosol]. Transport of Glycylleucine by the Apical Pept1 Amino Acid Transporters, encoded by (349741.23.peg.377 or 349741.23.peg.2199) or (349741.23.peg.179 or 349741.23.peg.1994 or 349741.23.peg.2200) or (349741.23.peg.785 or 349741.23.peg.2198) or (349741.23.peg.2201 or 349741.23.peg.177).
- ATP [cytosol] + Glycyl-L-methionine [extracellular space] + H2O [cytosol] → ADP [cytosol] + Glycyl-L-methionine [cytosol] + H+ [cytosol] + phosphate [cytosol]. Glycyl-L-methionine transport via ABC system, encoded by (349741.23.peg.377 or 349741.23.peg.2199) or (349741.23.peg.179 or 349741.23.peg.1994 or 349741.23.peg.2200) or (349741.23.peg.785 or 349741.23.peg.2198) or (349741.23.peg.2201 or 349741.23.peg.177).
- ATP [cytosol] + Glycylphenylalanine [extracellular space] + H2O [cytosol] → ADP [cytosol] + Glycylphenylalanine [cytosol] + H+ [cytosol] + phosphate [cytosol]. Glycyl-L-phenylalanine transport via ABC system, encoded by (349741.23.peg.377 or 349741.23.peg.2199) or (349741.23.peg.179 or 349741.23.peg.1994 or 349741.23.peg.2200) or (349741.23.peg.785 or 349741.23.peg.2198) or (349741.23.peg.2201 or 349741.23.peg.177).
- ATP [cytosol] + Glycylproline [extracellular space] + H2O [cytosol] → ADP [cytosol] + Glycylproline [cytosol] + H+ [cytosol] + phosphate [cytosol]. Glycyl-L-proline transport via ABC system, encoded by (349741.23.peg.377 or 349741.23.peg.2199) or (349741.23.peg.179 or 349741.23.peg.1994 or 349741.23.peg.2200) or (349741.23.peg.785 or 349741.23.peg.2198) or (349741.23.peg.2201 or 349741.23.peg.177).
- ATP [cytosol] + Glycyl-L-tyrosine [extracellular space] + H2O [cytosol] → ADP [cytosol] + Glycyl-L-tyrosine [cytosol] + H+ [cytosol] + phosphate [cytosol]. Glycyl-L-tyrosine transport via ABC system, encoded by (349741.23.peg.377 or 349741.23.peg.2199) or (349741.23.peg.179 or 349741.23.peg.1994 or 349741.23.peg.2200) or (349741.23.peg.785 or 349741.23.peg.2198) or (349741.23.peg.2201 or 349741.23.peg.177).
- Glycine [extracellular space] + H+ [extracellular space] ⇌ Glycine [cytosol] + H+ [cytosol]. Glycine Reversible Transport via Proton Symport, no gene assigned.
- H2O [extracellular space] ⇌ H2O [cytosol]. H2O Transport via Diffusion, no gene assigned.
- Hydrogen sulfide [extracellular space] ⇌ Hydrogen sulfide [cytosol]. h2s transport (diffusion), no gene assigned.
- Hydrogen [cytosol] ⇌ Hydrogen [extracellular space]. hydrogen transport, no gene assigned.
- Hexadecanoate (n-C16:0) [extracellular space] ⇌ Hexadecanoate (n-C16:0) [cytosol]. Fatty Acid Transport via Diffusion, no gene assigned.
- ATP [cytosol] + H2O [cytosol] + Protoheme [extracellular space] → ADP [cytosol] + H+ [cytosol] + Protoheme [cytosol] + phosphate [cytosol]. Heme transport via ABC system (EC 3.6.3.41), no gene assigned.
- ATP [cytosol] + H2O [cytosol] + Hg2+ [cytosol] → ADP [cytosol] + H+ [cytosol] + Hg2+ [extracellular space] + phosphate [cytosol]. Mercury (Hg+2) ABC transporter, encoded by 349741.23.peg.1279 or 349741.23.peg.2180 or 349741.23.peg.1296 or 349741.23.peg.1035.
- H+ [extracellular space] + L-histidine [extracellular space] ⇌ H+ [cytosol] + L-histidine [cytosol]. L-histidine reversible transport via proton symport, no gene assigned.
- H+ [extracellular space] + indole-3-acetate [extracellular space] ⇌ H+ [cytosol] + indole-3-acetate [cytosol]. Indole-3-acetate transport in via proton symport reversible, no gene assigned.
- H+ [extracellular space] + Indole [extracellular space] ⇌ H+ [cytosol] + Indole [cytosol]. Indole transport via proton symport, reversible, no gene assigned.
- Inosine [extracellular space] ⇌ Inosine [cytosol]. Transport of Inosine (Diffusion), no gene assigned.
- H+ [extracellular space] + L-leucine [extracellular space] ⇌ H+ [cytosol] + L-leucine [cytosol]. L-leucine reversible transport via proton symport, no gene assigned.
- H+ [extracellular space] + L-lysinium(1+) [extracellular space] ⇌ H+ [cytosol] + L-lysinium(1+) [cytosol]. L-lysine reversible transport via proton symport, no gene assigned.
- Maltose [extracellular space] + Phosphoenolpyruvate [cytosol] → Maltose 6-phosphate [cytosol] + pyruvate [cytosol]. maltose transport via PEP:Pyr PTS, encoded by 349741.23.peg.2080.
- D-Mannose [extracellular space] + Phosphoenolpyruvate [cytosol] → D-Mannose 6-phosphate [cytosol] + pyruvate [cytosol]. D-mannose transport via PEP:Pyr PTS, encoded by 349741.23.peg.2080.
- ATP [cytosol] + H2O [cytosol] + L-methionyl-L-alanine [extracellular space] → ADP [cytosol] + H+ [cytosol] + L-methionyl-L-alanine [cytosol] + phosphate [cytosol]. L-methionyl-L-alanine transport via ABC system, encoded by (349741.23.peg.377 or 349741.23.peg.2199) or (349741.23.peg.179 or 349741.23.peg.1994 or 349741.23.peg.2200) or (349741.23.peg.785 or 349741.23.peg.2198) or (349741.23.peg.2201 or 349741.23.peg.177).
- L-Methionine Sulfoxide + Reduced thioredoxin ⇌ H2O + L-methionine + Oxidized thioredoxin in the cytosol. L-methionine-S-oxide reductase, reversible, encoded by 349741.23.peg.1074.
- H+ [extracellular space] + L-methionine [extracellular space] ⇌ H+ [cytosol] + L-methionine [cytosol]. L-methionine reversible transport via proton symport, no gene assigned.
- Menaquinone 8 [cytosol] ⇌ Menaquinone 8 [extracellular space]. Menaquinone Secretion/ Uptake (Menaquinone 8), no gene assigned.
- D-Mannitol [extracellular space] + Phosphoenolpyruvate [cytosol] → D-Mannitol 1-phosphate [cytosol] + pyruvate [cytosol]. mannitol transport via PEP:Pyr PTS, encoded by 349741.23.peg.2080.
- ATP [cytosol] + H2O [cytosol] + Mn2+ [extracellular space] → ADP [cytosol] + H+ [cytosol] + Mn2+ [cytosol] + phosphate [cytosol]. manganese transport via ABC system (EC 3.6.3.35), encoded by 349741.23.peg.69 and 349741.23.peg.70.
- H+ [cytosol] + Nicotinate [cytosol] ⇌ H+ [extracellular space] + Nicotinate [extracellular space]. Nicotinic acid transport by proton symport reversible, no gene assigned.
- Ammonium [extracellular space] ⇌ Ammonium [cytosol]. Transport of Ammonium ion, no gene assigned.
- O2 [extracellular space] ⇌ O2 [cytosol]. O2 Transport (Diffusion), no gene assigned.
- octadecanoate (n-C18:0) [extracellular space] ⇌ octadecanoate (n-C18:0) [cytosol]. Fatty Acid Transport via Diffusion, no gene assigned.
- octadecenoate (n-C18:1) [extracellular space] ⇌ octadecenoate (n-C18:1) [cytosol]. Fatty Acid Transport via Diffusion, no gene assigned.
- H+ [extracellular space] + Ornithine [extracellular space] ⇌ H+ [cytosol] + Ornithine [cytosol]. orntithine reversible transport in via proton symport, no gene assigned.
- ATP [cytosol] + H2O [cytosol] + Lead [cytosol] → ADP [cytosol] + H+ [cytosol] + Lead [extracellular space] + phosphate [cytosol]. Lead (Pb+2) ABC transporter, encoded by 349741.23.peg.1279 or 349741.23.peg.2180 or 349741.23.peg.1296 or 349741.23.peg.1035.
- H+ [extracellular space] + L-phenylalanine [extracellular space] ⇌ H+ [cytosol] + L-phenylalanine [cytosol]. L-phenylalanine reversible transport via proton symport, no gene assigned.
- ATP [cytosol] + H2O [cytosol] + phosphate [extracellular space] → ADP [cytosol] + H+ [cytosol] + 2 phosphate [cytosol]. phosphate transport via ABC system (EC 3.6.3.27), encoded by (349741.23.peg.1536 or 349741.23.peg.1540) and 349741.23.peg.1538 and 349741.23.peg.1537 and 349741.23.peg.1539.
- H+ [extracellular space] + phosphate [extracellular space] ⇌ H+ [cytosol] + phosphate [cytosol]. Transport of Orthophosphate, encoded by 349741.23.peg.1660 or 349741.23.peg.1938.
- H+ [cytosol] + propionate [cytosol] ⇌ H+ [extracellular space] + propionate [extracellular space]. Propionate transport via proton symport reversible, no gene assigned.
- H+ [cytosol] + Diphosphate [cytosol] → H+ [extracellular space] + Diphosphate [extracellular space]. Diphosphate export via proton symport, encoded by 349741.23.peg.1660 or 349741.23.peg.1938.
- H+ [extracellular space] + L-proline [extracellular space] ⇌ H+ [cytosol] + L-proline [cytosol]. L-Proline Reversible Transport via Proton Symport, no gene assigned.
- ATP [cytosol] + H2O [cytosol] + Ubiquinone-8 [extracellular space] → ADP [cytosol] + H+ [cytosol] + phosphate [cytosol] + Ubiquinone-8 [cytosol]. Ubiquinone-8 uptake via ABC transporter, no gene assigned.
- Phosphoenolpyruvate [cytosol] + Salicin [extracellular space] → pyruvate [cytosol] + Salicin 6-phosphate [cytosol]. salicin transport via PEP:Pyr PTS, encoded by 349741.23.peg.2080.
- Phosphoenolpyruvate [cytosol] + D-glucitol [extracellular space] → pyruvate [cytosol] + D-Sorbitol 6-phosphate [cytosol]. D sorbitol transport via PEPPyr PTS, encoded by 349741.23.peg.2080.
- H+ [extracellular space] + L-serine [extracellular space] ⇌ H+ [cytosol] + L-serine [cytosol]. L-serine reversible transport via proton symport, no gene assigned.
- H+ [extracellular space] + sulfate [extracellular space] ⇌ H+ [cytosol] + sulfate [cytosol]. sulfate transport in via proton symport, encoded by 349741.23.peg.995.
- ATP [cytosol] + H2O [cytosol] + Spermidine [extracellular space] → ADP [cytosol] + H+ [cytosol] + phosphate [cytosol] + Spermidine [cytosol]. spermidine transport via ABC system (EC 3.6.3.31), no gene assigned.
- H+ [extracellular space] + Succinate [extracellular space] ⇌ H+ [cytosol] + Succinate [cytosol]. succinate transport via proton symport, no gene assigned.
- Phosphoenolpyruvate [cytosol] + Sucrose [extracellular space] → pyruvate [cytosol] + Sucrose 6-phosphate [cytosol]. sucrose transport via PEP:Pyr PTS, encoded by 349741.23.peg.2080.
- H+ [extracellular space] + Thymidine [extracellular space] ⇌ H+ [cytosol] + Thymidine [cytosol]. Thymidine Transport in via Proton Symport Reversible, no gene assigned.
- ATP [cytosol] + H2O [cytosol] + Thiamin [extracellular space] → ADP [cytosol] + H+ [cytosol] + phosphate [cytosol] + Thiamin [cytosol]. thiamine transport via ABC system, no gene assigned.
- H+ [extracellular space] + L-threonine [extracellular space] ⇌ H+ [cytosol] + L-threonine [cytosol]. L-threonine reversible transport via proton symport, no gene assigned.
- Phosphoenolpyruvate [cytosol] + Trehalose [extracellular space] → pyruvate [cytosol] + alpha,alpha-Trehalose 6-phosphate [cytosol]. trehalose transport via PEP:Pyr PTS (EC 2.7.1.69), encoded by 349741.23.peg.2080.
- tetradecanoate (n-C14:0) [extracellular space] ⇌ tetradecanoate (n-C14:0) [cytosol]. Tetradecanoate (Transport), no gene assigned.
- H+ [extracellular space] + L-tyrosine [extracellular space] ⇌ H+ [cytosol] + L-tyrosine [cytosol]. L-tyrosine reversible transport via proton symport, no gene assigned.
- H+ [extracellular space] + uracil [extracellular space] → H+ [cytosol] + uracil [cytosol]. uracil transport in via proton symport, no gene assigned.
- H+ [extracellular space] + Uridine [extracellular space] ⇌ H+ [cytosol] + Uridine [cytosol]. Uridine Transport in via Proton Symport Reversible, no gene assigned.
- aldehydo-D-xylose [extracellular space] ⇌ aldehydo-D-xylose [cytosol]. D-Xylose Reversible Transport, encoded by 349741.23.peg.483.
- ATP [cytosol] + H2O [cytosol] + Zinc [extracellular space] → ADP [cytosol] + H+ [cytosol] + phosphate [cytosol] + Zinc [cytosol]. zinc transport via ABC system (EC 3.6.3.5), encoded by 349741.23.peg.67.
- Chloride [extracellular space] ⇌ Chloride [cytosol]. Major Facilitator(MFS) TCDB:2.A.1.14.6, encoded by 349741.23.peg.2429 or 349741.23.peg.426.
- ATP [cytosol] + Cu2+ [extracellular space] + H2O [cytosol] → ADP [cytosol] + Cu2+ [cytosol] + H+ [cytosol] + phosphate [cytosol]. Copper transport via ABC system (EC 3.6.3.4), encoded by 349741.23.peg.1279 or 349741.23.peg.2180 or 349741.23.peg.1296 or 349741.23.peg.1035.
- ATP [cytosol] + Cu2+ [cytosol] + H2O [cytosol] → ADP [cytosol] + Cu2+ [extracellular space] + H+ [cytosol] + phosphate [cytosol]. Copper export via ATPase (EC 3.6.3, 3.6.3.4), encoded by 349741.23.peg.1279 or 349741.23.peg.2180 or 349741.23.peg.1296 or 349741.23.peg.1035.
- ATP [cytosol] + H2O [cytosol] + potassium [extracellular space] → ADP [cytosol] + H+ [extracellular space] + potassium [cytosol] + phosphate [cytosol]. H+/K+ Gastric/Non-Gastric P-ATPase And ABC ATPase (EC 3.6.3.10, 3.6.3.12), encoded by (349741.23.peg.1357 or 349741.23.peg.981) or (349741.23.peg.983 or 349741.23.peg.1359) or (349741.23.peg.982 or 349741.23.peg.1358).
- potassium [extracellular space] ⇌ potassium [cytosol]. potassium transport via uniport reversible (facilitated diffusion), encoded by 349741.23.peg.2238 or 349741.23.peg.1555.
- H+ [extracellular space] + potassium [cytosol] → H+ [cytosol] + potassium [extracellular space]. potassium proton antiporter irreversible, encoded by 349741.23.peg.1335 or 349741.23.peg.952 or 349741.23.peg.953.
- ATP [cytosol] + H2O [cytosol] + magnesium [extracellular space] → ADP [cytosol] + H+ [cytosol] + magnesium [cytosol] + phosphate [cytosol]. magnesium transport via ABC system (EC 3.6.3.2), no gene assigned.
- magnesium [cytosol] ⇌ magnesium [extracellular space]. magnesium transport in/out via permease (no H+), encoded by 349741.23.peg.1419.

Subsystem: Transport, extracellular